Citrate cycle (TCA cycle) in Anabaena cylindrica (strain ATCC 27899 / PCC 7122)
Subsystem of Path2Models BMID000000142405, a genome-scale metabolic model of Anabaena cylindrica (strain ATCC 27899 / PCC 7122). It holds 23 reactions and 17 genes.
The model assigns no subsystems; reactions are grouped by the KEGG pathway of their KEGG reaction, so a group may be only a fragment of its pathway. Arrows are two-way because the pipeline did not curate directions.

- H(+) + oxalatosuccinate(3-) ⇌ CO(2) + 2-oxoglutarate in the intracellular. oxalosuccinate carboxy-lyase (2-oxoglutarate-forming) (EC 1.1.1.41, 1.1.1.42, 4.1.1.-), encoded by Anacy_0983.
- NAD(+) + isocitrate(3-) ⇌ NADH(2-) + CO(2) + 2-oxoglutarate in the intracellular. Isocitrate:NAD+ oxidoreductase (decarboxylating) (EC 1.1.1.286, 1.1.1.41), encoded by Anacy_0983.
- 2 H(+) + CO(2) + 2 reduced ferredoxin + succinyl-CoA(5-) ⇌ CoA + 2 oxidized ferredoxin + 2-oxoglutarate in the intracellular. 2-oxoglutarate:ferredoxin oxidoreductase (decarboxylating) (EC 1.2.7.3), encoded by Anacy_3581.
- 2 H(+) + 2-oxoglutarate + Thiamine diphosphate ⇌ CO(2) + 3-Carboxy-1-hydroxypropyl-ThPP in the intracellular. R00621 (EC 1.2.4.2), encoded by Anacy_3581.
- [Dihydrolipoyllysine-residue succinyltransferase] S-succinyldihydrolipoyllysine + Thiamine diphosphate ⇌ 3-Carboxy-1-hydroxypropyl-ThPP + Enzyme N6-(lipoyl)lysine in the intracellular. R03316 (EC 1.2.4.2), encoded by Anacy_3581.
- H(+) + [Dihydrolipoyllysine-residue acetyltransferase] S-acetyldihydrolipoyllysine + Thiamine diphosphate ⇌ 2-Hydroxyethyl-ThPP + Enzyme N6-(lipoyl)lysine in the intracellular. R03270 (EC 1.2.4.1), encoded by Anacy_1074 or Anacy_1419 or Anacy_0663 or Anacy_3581.
- H(+) + H(+) + pyruvate + Thiamine diphosphate ⇌ CO(2) + 2-Hydroxyethyl-ThPP in the intracellular. pyruvate:thiamin diphosphate acetaldehydetransferase (decarboxylating) (EC 1.2.4.1, 2.2.1.6, 4.1.1.1), encoded by Anacy_1074 or Anacy_1419 or Anacy_1050 or Anacy_1290 or Anacy_1826 or Anacy_3587 or Anacy_0663 or Anacy_3581.
- H(+) + CO(2) + reduced ferredoxin + acetyl-CoA(4-) ⇌ CoA + oxidized ferredoxin + pyruvate in the intracellular. pyruvate:ferredoxin 2-oxidoreductase (CoA-acetylating) (EC 1.2.7.-, 1.2.7.1), encoded by Anacy_0663 or Anacy_1074 or Anacy_1419 or Anacy_3581 or Anacy_0789.
- CO(2) + ADP + phosphoenolpyruvate ⇌ ATP + oxaloacetate in the intracellular. ATP:oxaloacetate carboxy-lyase (transphosphorylating;phosphoenolpyruvate-forming) (EC 4.1.1.49), encoded by Anacy_0961.
- H2O + acetyl-CoA(4-) + oxaloacetate ⇌ H(+) + CoA + citrate in the intracellular. acetyl-CoA:oxaloacetate C-acetyltransferase (thioester-hydrolysing) (EC 2.3.3.1, 2.3.3.3, 4.1.3.7), encoded by Anacy_0508.
- H2O + cis-aconitate(3-) ⇌ citrate in the intracellular. citrate hydro-lyase (cis-aconitate-forming) (EC 4.2.1.3, 4.2.1.4), encoded by Anacy_5096.
- CoA + citrate + ATP ⇌ acetyl-CoA(4-) + oxaloacetate + ADP + phosphate in the intracellular. acetyl-CoA:oxaloacetate C-acetyltransferase [(pro-S)-carboxymethyl-forming, ADP-phosphorylating] (EC 2.3.3.8, 4.1.3.6), encoded by Anacy_0508.
- dihydrolipoylprotein + acetyl-CoA(4-) ⇌ CoA + [Dihydrolipoyllysine-residue acetyltransferase] S-acetyldihydrolipoyllysine in the intracellular. acetyl-CoA:enzyme N6-(dihydrolipoyl)lysine S-acetyltransferase (EC 2.3.1.12), encoded by Anacy_0663 or Anacy_1074 or Anacy_1419 or Anacy_3581.
- H(+) + oxaloacetate + GTP ⇌ CO(2) + GDP(2-) + phosphoenolpyruvate in the intracellular. GTP:oxaloacetate carboxy-lyase (adding GTP;phosphoenolpyruvate-forming) (EC 4.1.1.32), encoded by Anacy_0961.
- H(+) + CO(2) + phosphoenolpyruvate + IDP ⇌ ITP(3-) + oxaloacetate in the intracellular. ITP:oxaloacetate carboxy-lyase (adding ITP; phosphoenolpyruvate-forming) (EC 4.1.1.32, 4.1.1.49), encoded by Anacy_0961.
- H(+) + phosphate + IDP + succinyl-CoA(5-) ⇌ CoA + succinate(2-) + ITP(3-) in the intracellular. Succinate:CoA ligase (IDP-forming) (EC 6.2.1.4), encoded by Anacy_0826 or Anacy_0827.
- ADP + phosphate + succinyl-CoA(5-) ⇌ CoA + succinate(2-) + ATP in the intracellular. Succinate:CoA ligase (ADP-forming) (EC 6.2.1.4, 6.2.1.5), encoded by Anacy_0826 or Anacy_0827.
- H(+) + CoA + succinate(2-) + GTP ⇌ GDP(2-) + phosphate + succinyl-CoA(5-) in the intracellular. Succinate:CoA ligase (GDP-forming) (EC 6.2.1.4), encoded by Anacy_0826 or Anacy_0827.
- dihydrolipoylprotein + succinyl-CoA(5-) ⇌ CoA + [Dihydrolipoyllysine-residue succinyltransferase] S-succinyldihydrolipoyllysine in the intracellular. succinyl-CoA:enzyme N6-(dihydrolipoyl)lysine S-succinyltransferase (EC 2.3.1.61), encoded by Anacy_3581.
- succinate(2-) + Ubiquinone ⇌ Ubiquinol + fumarate(2-) in the intracellular. Succinate:ubiquinone oxidoreductase (EC 1.3.5.1), encoded by Anacy_0406 or Anacy_2665.
- H(+) + NADH(2-) + Enzyme N6-(lipoyl)lysine ⇌ dihydrolipoylprotein + NAD(+) in the intracellular. enzyme N6-(dihydrolipoyl)lysine:NAD+ oxidoreductase (EC 1.8.1.4), encoded by Anacy_3581 or Anacy_0663 or Anacy_1074 or Anacy_1419.
- H(+) + oxalatosuccinate(3-) + NADPH ⇌ NADP(+) + isocitrate(3-) in the intracellular. Isocitrate:NADP+ oxidoreductase (EC 1.1.1.42), encoded by Anacy_0983.
- H2O + cis-aconitate(3-) ⇌ isocitrate(3-) in the intracellular. isocitrate hydro-lyase (cis-aconitate-forming) (EC 4.2.1.3), encoded by Anacy_5096.